Pseudomonas_aeruginosa_PAO1_SEED_model (yw595/SEED): genome-scale metabolic model of Pseudomonas aeruginosa PAO1
File Opt208964.1.xml in the GitHub repository yw595/SEED.

The model has 1601 reactions, 1565 metabolites and 1026 genes. Metabolites by compartment: cytosol 1120, extracellular 445.

Subsystems (reactions, genes):
- Reactions with no subsystem: 748, 508
- Exchange and demand reactions: 223, 0
- Fatty Acid Biosynthesis FASII: 33, 12
- Coenzyme B12 biosynthesis: 26, 15
- Purine conversions: 25, 17
- pyrimidine conversions: 21, 14
- Folate Biosynthesis: 19, 13
- Methionine Biosynthesis: 18, 16
- Branched-Chain Amino Acid Biosynthesis: 16, 12
- TCA Cycle: 14, 16
- KDO2-Lipid A biosynthesis: 13, 12
- NAD and NADP cofactor biosynthesis global: 13, 15
- De Novo Purine Biosynthesis: 12, 12
- Heme and Siroheme Biosynthesis: 12, 11
- Leucine Degradation and HMG-CoA Metabolism: 11, 16
- Pyridoxin (Vitamin B6) Biosynthesis: 10, 7
- Glutamine, Glutamate, Aspartate and Asparagine Biosynthesis: 10, 16
- Coenzyme A Biosynthesis: 10, 11
- Arginine Biosynthesis: 9, 11
- Isoleucine degradation: 9, 30
- Mevalonate Branch of Isoprenoid Biosynthesis: 9, 7
- Histidine Biosynthesis: 9, 9
- Valine degradation: 9, 26
- Tryptophan synthesis: 9, 10
- Proline, 4-hydroxyproline uptake and utilization: 8, 5
- Ubiquinone Biosynthesis: 8, 8
- Arginine and Ornithine Degradation: 8, 9
- Riboflavin, FMN and FAD metabolism: 8, 5
- n-Phenylalkanoic acid degradation: 8, 14
- Common Pathway For Synthesis of Aromatic Compounds (DAHP synthase to chorismate): 7, 14
- Inorganic Sulfur Assimilation: 7, 9
- Glycerol and Glycerol-3-phosphate Uptake and Utilization: 7, 10
- Lysine degradation: 7, 8
- Aromatic amino acid degradation: 7, 8
- Polyamine Metabolism: 7, 9
- Cobalamin synthesis: 7, 8
- Formaldehyde assimilation: Ribulose monophosphate pathway: 7, 8
- Lysine Biosynthesis DAP Pathway: 7, 9
- Methionine Salvage: 6, 5
- Glycolysis and Gluconeogenesis: 6, 6
- Methylcitrate cycle: 6, 8
- Pterin biosynthesis: 6, 5
- Histidine Degradation: 6, 7
- Pyrimidine utilization: 6, 3
- Thiamin biosynthesis: 6, 5
- Pyruvate metabolism I: anaplerotic reactions, PEP: 6, 8
- Pentose phosphate pathway: 5, 5
- Proline Synthesis: 5, 4
- Glycolate, glyoxylate interconversions: 5, 2
- Catechol branch of beta-ketoadipate pathway: 5, 7
- Phenylalanine and Tyrosine Branches from Chorismate: 5, 4
- MLST: 5, 5
- Fermentations: Mixed acid: 4, 3
- Protocatechuate branch of beta-ketoadipate pathway: 4, 8
- Sialic Acid Metabolism: 4, 3
- dTDP-rhamnose synthesis: 4, 5
- Pyruvate metabolism II: acetyl-CoA, acetogenesis from pyruvate: 4, 9
- LOS core oligosaccharide biosynthesis: 4, 3
- Pyruvate Alanine Serine Interconversions: 4, 5
- Biotin biosynthesis: 4, 5
- Threonine and Homoserine Biosynthesis: 4, 4
- Acetyl-CoA fermentation to Butyrate: 3, 4
- Butanol Biosynthesis: 3, 15
- Inositol catabolism: 3, 4
- D-gluconate and ketogluconates metabolism: 3, 3
- Isoprenoid Biosynthesis: 3, 2
- Serine Biosynthesis: 3, 8
- Mannose Metabolism: 3, 2
- Deoxyribose and Deoxynucleoside Catabolism: 3, 2
- Glycine cleavage system: 3, 7
- Sucrose Metabolism: 3, 2
- Fermentations: Lactate: 3, 2
- Choline and Betaine Uptake and Betaine Biosynthesis: 3, 2
- Glycerolipid and Glycerophospholipid Metabolism in Bacteria: 3, 9
- Ribitol, Xylitol, Arabitol, Mannitol and Sorbitol utilization: 2, 2
- Acetoin, butanediol metabolism: 2, 1
- Siderophore enterobactin biosynthesis and ferric enterbactin transport: 2, 4
- Methylglyoxal Metabolism: 2, 4
- Protection from Reactive Oxygen Species: 2, 5
- Chitin and N-acetylglucosamine utilization: 2, 2
- Glyoxylate bypass: 2, 3
- Alanine biosynthesis: 2, 3
- D-ribose utilization: 2, 2
- Carotenoids: 2, 1
- One-carbon metabolism by tetrahydropterines: 2, 3
- Glutathione synthesis: 2, 2
- Threonine degradation: 1, 2
- CMP-N-acetylneuraminate Biosynthesis: 1, 1
- Trehalose Biosynthesis: 1, 1
- Methicillin resistance in Staphylococci: 1, 1
- Fructose utilization: 1, 1
- Protein Acetylation and Deacetylation in Bacteria: 1, 2
- Di-Inositol-Phosphate biosynthesis: 1, 1
- Sucrose utilization: 1, 1
- Calvin-Benson cycle: 1, 1
- Menaquinone and Phylloquinone Biosynthesis: 1, 1
- Respiratory dehydrogenases 1: 1, 1
- Lipid A-Ara4N pathway ( Polymyxin resistance ): 1, 1
- Glu-tRNA(Gln) transamidation: 1, 1
- Chorismate Synthesis: 1, 2
- tRNA modification Archaea Henri: 1, 3
- Teichoic and lipoteichoic acids biosynthesis: 1, 1
- Alginate metabolism: 1, 1
- Beta-Glucoside Metabolism: 1, 1
- Threonine anaerobic catabolism gene cluster: 1, 1
- N-linked Glycosylation in Bacteria: 1, 2
- Phenylalanine synthesis: 1, 2
- Trehalose Uptake and Utilization: 1, 1
- Serine-glyoxylate cycle: 1, 1
- Propanediol utilization: 1, 1
- Formate dehydrogenase: 1, 5
- Ethanolamine utilization: 1, 2
- tRNA processing: 1, 7
- Succinate dehydrogenase: 1, 4
- D-galactarate, D-glucarate and D-glycerate catabolism: 1, 3
- Entner-Doudoroff Pathway: 1, 1
- Terminal cytochrome C oxidases: 1, 13
- Urea decomposition: 1, 1
- Glyoxylate Synthesis: 1, 1

Biomass reaction Biomass: 40 H2O + 40 ATP + 3.43312e-06 NAD + 3.06711e-06 NADP + 2.97477e-06 CoA + 1.29132e-05 PPi + 2.90259e-06 FAD + 9.23873e-06 Pyridoxal phosphate + 5.69606e-06 S-Adenosyl-L-methionine + 6.56858e-06 AMP + 3.70151e-06 Heme + 4.13223e-05 Mn2+ + 5.15358e-06 GDP + 3.4965e-05 Zn2+ + 4.37063e-06 GTP + 7.42721e-06 GSH + 7.05816e-06 CMP + 2.36742e-05 Sulfate + 4.73485e-06 CTP + 5.37288e-06 TPP + 3.6075e-05 Cu2+ + 5.68182e-05 Ca2+ + 5.13031e-06 Tetrahydrofolate + 5.66765e-06 CDP + 6.49351e-05 Cl- + 2.52525e-05 Putrescine + 6.27825e-06 GMP + 3.85208e-05 Co2+ + 1.43935e-06 Calomide + 4.82532e-06 10-Formyltetrahydrofolate + 5.82751e-05 K+ + 6.04449e-06 Riboflavin + 9.4697e-05 Mg_Mg + 1.53563e-05 Spermidine + 4.97315e-06 5-Methyltetrahydrofolate + 2.503e-06 Siroheme + 6.76407e-05 Bactoprenyl diphosphate + 4.05844e-05 Fe2+ + 4.05844e-05 fe3 + 0.025 DNA + 0.05 mRNA + 0.5 Protein + 6.36618e-06 ACP + 1.49844e-05 core oligosaccharide lipid A + 1.11557e-05 phosphatidylethanolamine dioctadecanoyl + 1.0725e-05 Phosphatidylglycerol dioctadecanoyl + 3.13048e-06 Ubiquinone-8 + 3.15338e-05 Peptidoglycan polymer (n subunits) + 1.15902e-05 Diisoheptadecanoylphosphatidylethanolamine + 1.15902e-05 Dianteisoheptadecanoylphosphatidylethanolamine + 1.11259e-05 Diisoheptadecanoylphosphatidylglycerol + 1.11259e-05 Dianteisoheptadecanoylphosphatidylglycerol + 5.69995e-06 Stearoylcardiolipin (B. subtilis) + 5.92698e-06 Isoheptadecanoylcardiolipin (B. subtilis) + 5.92698e-06 Anteisoheptadecanoylcardiolipin (B. subtilis) => 40 ADP + 40 Phosphate + 40 H+ + 1.43935e-06 Dimethylbenzimidazole + 1.43935e-06 Cobinamide + Biomass + 6.36618e-06 apo-ACP + 3.15338e-05 Peptidoglycan polymer (n-1 subunits)